Pathway: O-Antigen nucleotide sugar biosynthesis - Corynebacterium diphtheriae 31A
KEGG pathway cdz00541
Organism: Corynebacterium diphtheriae 31A (Prokaryotes > Bacteria > Actinomycetota > Corynebacterium)
Derived from the reference map by orthology, which does not show that the pathway is active here.
Class: Metabolism > Glycan biosynthesis and metabolism

[dTDP-L-Rha biosynthesis, Glc-1P => dTDP-L-Rha (module M00793, complete in this genome)]
1. D-Glucose 1-phosphate => dTDP-glucose. dTTP + D-Glucose 1-phosphate <=> Diphosphate + dTDP-glucose (R02328, EC 2.7.7.24). Catalysed by glucose-1-phosphate thymidylyltransferase: CD31A_0363.
2. dTDP-glucose => dTDP-4-oxo-6-deoxy-D-glucose. dTDP-glucose <=> dTDP-4-oxo-6-deoxy-D-glucose + H2O (R06513, EC 4.2.1.46). Catalysed by dTDP-glucose 4,6-dehydratase: rmlB (CD31A_0365).
3. dTDP-4-oxo-6-deoxy-D-glucose <=> dTDP-4-dehydro-beta-L-rhamnose (R06514, EC 5.1.3.13). Catalysed by dTDP-4-dehydrorhamnose 3,5-epimerase/reductase: rmlD (CD31A_0364).
4. dTDP-4-dehydro-beta-L-rhamnose => dTDP-L-rhamnose. dTDP-L-rhamnose + NADP+ <=> dTDP-4-dehydro-beta-L-rhamnose + NADPH + H+ (R02777, EC 1.1.1.133). Catalysed by dTDP-4-dehydrorhamnose 3,5-epimerase/reductase: rmlD.

[Further reactions]
UDP-glucose => UDP-glucuronate. UDP-glucose + H2O + 2 NAD+ <=> UDP-glucuronate + 2 NADH + 2 H+ (R00286, EC 1.1.1.22). Catalysed by UDPglucose 6-dehydrogenase: CD31A_2166.
D-Glucose 1-phosphate <=> UDP-glucose. UTP + D-Glucose 1-phosphate <=> Diphosphate + UDP-glucose (R00289, EC 2.7.7.9). Catalysed by UTP--glucose-1-phosphate uridylyltransferase: galU (CD31A_0872).
N-Acetyl-alpha-D-glucosamine 1-phosphate => UDP-N-acetyl-alpha-D-glucosamine. UTP + N-Acetyl-alpha-D-glucosamine 1-phosphate <=> Diphosphate + UDP-N-acetyl-alpha-D-glucosamine (R00416, EC 2.7.7.23). Catalysed by bifunctional UDP-N-acetylglucosamine pyrophosphorylase / glucosamine-1-phosphate N-acetyltransferase: glmU (CD31A_0909).

[Other genes on the map]
galE (CD31A_1432): UDP-glucose 4-epimerase [K01784; EC 5.1.3.2]
glf (CD31A_2224): UDP-galactopyranose mutase [K01854; EC 5.4.99.9]
manA (CD31A_0691): putative mannose-phosphate isomerase [K01809; EC 5.3.1.8]
pmmB (CD31A_0267): phosphomannomutase [K01840; EC 5.4.2.8]
pmmA (CD31A_0689): phosphomannomutase [K01840; EC 5.4.2.8]

[Modules complete in this genome]
dTDP-L-Rha biosynthesis, Glc-1P => dTDP-L-Rha (M00793)
